sucrose degradation III (sucrose invertase) in an organism or community that the file does not name
Subsystem of MGYG000316747.gff (ParkinsonLab/ChickenGIT_modeling), a genome-scale metabolic model of an organism or community that the file does not name. It holds 6 reactions and 6 genes.

1. D-glucose-6-phosphate aldose-ketose-isomerase, EC 5.3.1.9
   D-glucose-6-phosphate <-> D-fructose-6-phosphate  (cytosol)
   Genes: MGYG000316747_38_10068_11405

2. beta-D-Glucose 6-phosphate ketol-isomerase, EC 5.3.1.9
   beta-D-Glucose 6-phosphate <-> D-fructose-6-phosphate  (cytosol)
   Genes: MGYG000316747_38_10068_11405

3. sucrose glucohydrolase, EC 3.2.1.26, 3.2.1.48
   H2O + Sucrose -> D-Glucose + D-Fructose  (cytosol)
   Genes: MGYG000316747_12_11000_13285 or MGYG000316747_12_13440_14819 or MGYG000316747_4_24947_23544 or MGYG000316747_5_35554_36951 or MGYG000316747_7_59987_58539

4. alpha-D-Glucose 6-phosphate ketol-isomerase, EC 5.3.1.9
   D-glucose-6-phosphate <-> beta-D-Glucose 6-phosphate  (cytosol)
   Genes: MGYG000316747_38_10068_11405

5. sucrose alpha-glucohydrolase, EC 3.2.1.26, 3.2.1.48
   H2O + Sucrose -> ALPHA-D-GLUCOSE + FRUCTOSE  (cytosol)
   Genes: MGYG000316747_12_11000_13285 or MGYG000316747_12_13440_14819 or MGYG000316747_5_35554_36951

6. alpha-D-Glucose 6-phosphate ketol-isomerase, EC 5.3.1.9
   6-O-phosphonato-alpha-D-glucopyranose <-> 6-O-phosphonato-beta-D-fructofuranose  (cytosol)
   Genes: MGYG000316747_38_10068_11405

Genes: MGYG000316747_38_10068_11405, MGYG000316747_12_11000_13285, MGYG000316747_12_13440_14819, MGYG000316747_4_24947_23544, MGYG000316747_5_35554_36951, MGYG000316747_7_59987_58539